A KEGG organism pathway
Organism: Streptococcus anginosus C1051 (Prokaryotes > Bacteria > Bacilli > Streptococcus)
Derived from the reference map by orthology, which does not show that the pathway is active here.

## Reaction sequence 1
Step 1: Dimethylallyl diphosphate + Isopentenyl diphosphate => Geranyl diphosphate. Dimethylallyl diphosphate + Isopentenyl diphosphate <=> Diphosphate + Geranyl diphosphate (R01658, EC 2.5.1.1). Catalysed by geranylgeranyl diphosphate synthase, type II: SAIN_1304.
Step 2: Geranyl diphosphate + Isopentenyl diphosphate => trans,trans-Farnesyl diphosphate. Geranyl diphosphate + Isopentenyl diphosphate <=> Diphosphate + trans,trans-Farnesyl diphosphate (R02003, EC 2.5.1.10). Catalysed by geranylgeranyl diphosphate synthase, type II: SAIN_1304.
Step 3: trans,trans-Farnesyl diphosphate + Isopentenyl diphosphate => Geranylgeranyl diphosphate. trans,trans-Farnesyl diphosphate + Isopentenyl diphosphate <=> Diphosphate + Geranylgeranyl diphosphate (R02061, EC 2.5.1.29). Catalysed by geranylgeranyl diphosphate synthase, type II: SAIN_1304.

## Reaction sequence 2 (genes listed for only part of it)
Step 1: Acetyl-CoA <=> Acetoacetyl-CoA. 2 Acetyl-CoA <=> CoA + Acetoacetyl-CoA (R00238, EC 2.3.1.9). Catalysed by acetyl-CoA C-acetyltransferase: SAIN_0969.
Step 2: Acetoacetyl-CoA + Acetyl-CoA => (S)-3-Hydroxy-3-methylglutaryl-CoA. (S)-3-Hydroxy-3-methylglutaryl-CoA + CoA <=> Acetyl-CoA + H2O + Acetoacetyl-CoA (R01978, EC 2.3.3.10). Catalysed by hydroxymethylglutaryl-CoA synthase: mvaS (SAIN_0169).
Step 3: (S)-3-Hydroxy-3-methylglutaryl-CoA => (R)-Mevalonate. Reaction R02082. No gene is listed for this step.
Step 4: (R)-Mevalonate => (R)-5-Phosphomevalonate. ATP + (R)-Mevalonate <=> ADP + (R)-5-Phosphomevalonate (R02245, EC 2.7.1.36). Catalysed by mevalonate kinase: mvk (SAIN_0164).
Step 5: (R)-5-Phosphomevalonate => (R)-5-Diphosphomevalonate. ATP + (R)-5-Phosphomevalonate <=> ADP + (R)-5-Diphosphomevalonate (R03245, EC 2.7.4.2). Catalysed by phosphomevalonate kinase: SAIN_0166.
Step 6: (R)-5-Diphosphomevalonate => Isopentenyl diphosphate. ATP + (R)-5-Diphosphomevalonate <=> ADP + Orthophosphate + Isopentenyl diphosphate + CO2 (R01121, EC 4.1.1.33). Catalysed by diphosphomevalonate decarboxylase: mvaD (SAIN_0165).
Step 7: Isopentenyl diphosphate <=> Dimethylallyl diphosphate (R01123, EC 5.3.3.2). Catalysed by isopentenyl-diphosphate Delta-isomerase: fni (SAIN_0167).

## Further reactions
  (S)-3-Hydroxy-3-methylglutaryl-CoA <=> (R)-Mevalonate. (R)-Mevalonate + CoA + 2 NAD+ <=> (S)-3-Hydroxy-3-methylglutaryl-CoA + 2 NADH + 2 H+ (R02081, EC 1.1.1.88). Catalysed by hydroxymethylglutaryl-CoA reductase: SAIN_0168.
  trans,trans-Farnesyl diphosphate => di-trans,poly-cis-Undecaprenyl diphosphate. trans,trans-Farnesyl diphosphate + 8 Isopentenyl diphosphate <=> di-trans,poly-cis-Undecaprenyl diphosphate + 8 Diphosphate (R06447, EC 2.5.1.31). Catalysed by undecaprenyl diphosphate synthase: uppS (SAIN_0207).

This pathway is Terpenoid backbone biosynthesis - Streptococcus anginosus C1051.
KEGG pathway sang00900
Class: Metabolism > Metabolism of terpenoids and polyketides

## Modules complete in this genome
  C10-C20 isoprenoid biosynthesis, bacteria (M00364)
